One subsystem of FNED7-bin-2 (celawson87/reverseEcology), a genome-scale metabolic model of an organism or community that the file does not name: 4 reactions and 5 genes.
The model file names no subsystems; reactions are grouped by the subsystem or pathway that their identifiers have in BiGG, VMH, KEGG or MetaCyc, so a group may be only a fragment of its pathway.

1. ATP:D-tagatose-6-phosphate 1-phosphotransferase, EC 2.7.1.11, 2.7.1.144, 2.7.1.56
   ATP + D-Tagatose 6-phosphate ⇌ ADP + H+ + D-Tagatose 1,6-biphosphate  (cytosol)
   Genes: FNED7-bin-2_CDS_2823

2. UDPglucose 4-epimerase, EC 5.1.3.2
   UDP-glucose ⇌ UDP-galactose  (cytosol)
   Genes: FNED7-bin-2_CDS_1564 or FNED7-bin-2_CDS_1565

3. UTP alpha D galactose 1 phosphate uridylyltransferase, EC 2.7.7.10
   UTP + D-Galactose 1-phosphate ⇌ PPi + UDP-galactose  (cytosol)
   Genes: FNED7-bin-2_CDS_1932

4. 2 dehydro 3 deoxy D galactonate 6 phosphate D glyceraldehyde 3 phosphate lyase pyruvate forming, EC 4.1.2.21, 4.1.2.55
   2-Dehydro-3-deoxy-D-galactonate 6-phosphate ⇌ Pyruvate + Glyceraldehyde3-phosphate  (cytosol)
   Genes: FNED7-bin-2_CDS_2355

Genes: FNED7-bin-2_CDS_2823, FNED7-bin-2_CDS_1564, FNED7-bin-2_CDS_1565, FNED7-bin-2_CDS_1932, FNED7-bin-2_CDS_2355

Subsystem: Galactose metabolism